One subsystem of Model Exported from COBRA Toolbox (hongzhonglu/yeast_GEM_multi_omics_analysis), a genome-scale metabolic model of Saccharomyces cerevisiae S288C: 16 reactions and 22 genes.

1. citrate to cis-aconitate(3-), cytoplasmic
   citrate <=> cis-aconitate + H2O  (cytoplasm)
   Genes: ACO1 [YLR304C]

2. cis-aconitate(3-) to isocitrate
   cis-aconitate + H2O <=> isocitrate  (cytoplasm)
   Genes: ACO1 [YLR304C]

3. fumarase, cytoplasmic
   fumarate + H2O <=> (S)-malate  (cytoplasm)
   Genes: FUM1 [YPL262W]

4. malate dehydrogenase, cytoplasmic
   (S)-malate + NAD <=> H+ + NADH + oxaloacetate  (cytoplasm)
   Genes: MDH2 [YOL126C]

5. malate dehydrogenase
   (S)-malate + NAD <=> H+ + NADH + oxaloacetate  (cytoplasm)
   Genes: MDH1 [YKL085W]

6. citrate synthase
   acetyl-CoA + H2O + oxaloacetate => citrate + CoA + H+  (cytoplasm)
   Genes: CIT1 [YNR001C] or CIT3 [YPR001W]

7. citrate to cis-aconitate(3-)
   citrate <=> cis-aconitate + H2O  (cytoplasm)
   Genes: ACO1 [YLR304C]

8. cis-aconitate(3-) to isocitrate
   cis-aconitate + H2O <=> isocitrate  (cytoplasm)
   Genes: ACO1 [YLR304C]

9. isocitrate dehydrogenase (NAD+)
   isocitrate + NAD => 2-oxoglutarate + CO2 + NADH  (cytoplasm)
   Genes: IDH1 [YNL037C] and IDH2 [YOR136W]

10. oxoglutarate dehydrogenase (lipoamide)
   2-oxoglutarate + H+ + lipoamide => CO2 + S(8)-succinyldihydrolipoamide  (cytoplasm)
   Genes: (KGD2 [YDR148C] and LPD1 [YFL018C] and KGD1 [YIL125W] and KGD4 [YFR049W]) or (KGD2 [YDR148C] and LPD1 [YFL018C] and KGD1 [YIL125W])

11. oxoglutarate dehydrogenase (dihydrolipoamide S-succinyltransferase)
   CoA + S(8)-succinyldihydrolipoamide => dihydrolipoamide + succinyl-CoA  (cytoplasm)
   Genes: (KGD2 [YDR148C] and LPD1 [YFL018C] and KGD1 [YIL125W] and KGD4 [YFR049W]) or (KGD2 [YDR148C] and LPD1 [YFL018C] and KGD1 [YIL125W])

12. isocitrate dehydrogenase
   isocitrate + NADP(+) => 2-oxoglutarate + CO2 + NADPH  (cytoplasm)
   Genes: IDP1 [YDL066W]

13. malate dehydrogenase, peroxisomal
   (S)-malate + NAD <=> H+ + NADH + oxaloacetate  (cytoplasm)
   Genes: MDH3 [YDL078C]

14. citrate synthase, peroxisomal
   acetyl-CoA + H2O + oxaloacetate => citrate + CoA + H+  (cytoplasm)
   Genes: CIT2 [YCR005C]

15. fumarate reductase
   FADH2 + fumarate <=> FAD + H+ + succinate  (cytoplasm)
   Genes: FRD1 [YEL047C]
   Note: model.S(606,350) curated (PR #222)

16. succinate dehydrogenase (ubiquinone-6)
   succinate + ubiquinone-6 <=> fumarate + ubiquinol-6  (cytoplasm)
   Genes: (SDH4 [YDR178W] and SDH9 [YJL045W] and SDH3 [YKL141W] and SDH2 [YLL041C]) or (SDH4 [YDR178W] and SDH3 [YKL141W] and SDH1 [YKL148C] and SDH2 [YLL041C]) or (SHH4 [YLR164W] and SDH9 [YJL045W] and SDH3 [YKL141W] and SDH2 [YLL041C])

Subsystem: Citrate cycle (TCA cycle)